Glycine, serine and threonine metabolism in Laribacter hongkongensis HLHK9
Subsystem of KBase model GCF_000021025.1, a genome-scale metabolic model of Laribacter hongkongensis HLHK9. It holds 17 reactions and 19 genes.
The model file names no subsystems; reactions are grouped by the subsystem or pathway that their identifiers have in BiGG, VMH, KEGG or MetaCyc, so a group may be only a fragment of its pathway.

- ATP + L-Aspartate <-> ADP + 4-Phospho-L-aspartate in the cytosol. ATP:L-aspartate 4-phosphotransferase (EC 2.7.2.4), encoded by LHK_RS03795. KEGG R00480.
- NADPH + H+ + 4-Phospho-L-aspartate -> NADP + Phosphate + L-Aspartate4-semialdehyde in the cytosol. L-Aspartate-4-semialdehyde:NADP+ oxidoreductase (phosphorylating) (EC 1.2.1.11), encoded by LHK_RS05785. KEGG R02291.
- NAD + L-Homoserine <-> NADH + H+ + L-Aspartate4-semialdehyde in the cytosol. L-Homoserine:NAD+ oxidoreductase (EC 1.1.1.3), encoded by LHK_RS02795. KEGG R01773.
- NADP + L-Homoserine <-> NADPH + H+ + L-Aspartate4-semialdehyde in the cytosol. L-Homoserine:NADP+ oxidoreductase (EC 1.1.1.3), encoded by LHK_RS02795. KEGG R01775.
- ATP + L-Homoserine <-> ADP + H+ + O-Phospho-L-homoserine in the cytosol. ATP:L-homoserine O-phosphotransferase (EC 2.7.1.39), encoded by LHK_RS13690. KEGG R01771.
- H2O + O-Phospho-L-homoserine -> Phosphate + L-Threonine in the cytosol. O-phospho-L-homoserine phosphate-lyase (adding water;L-threonine-forming) (EC 4.2.3.1, 4.2.99.2), encoded by LHK_RS02785. KEGG R01466.
- L-Threonine -> NH3 + 2-Oxobutyrate in the cytosol. L-threonine ammonia-lyase (2-oxobutanoate-forming) (EC 4.3.1.19), encoded by LHK_RS04625. KEGG R00996.
- L-Threonine <-> Glycine + Acetaldehyde in the cytosol. L-threonine acetaldehyde-lyase (glycine-forming) (EC 4.1.2.5), encoded by LHK_RS09800. KEGG R00751.
- Glycine + H+ + Lipoylprotein -> CO2 + S-Aminomethyldihydrolipoylprotein in the cytosol. glycine:lipoylprotein oxidoreductase (decarboxylating and acceptor-aminomethylating) (EC 1.4.4.2), encoded by LHK_RS12405. KEGG R03425.
- Tetrahydrofolate + S-Aminomethyldihydrolipoylprotein -> NH3 + 5-10-Methylenetetrahydrofolate + Dihydrolipolprotein in the cytosol. S-aminomethyldihydrolipoylprotein:(6S)-tetrahydrofolate aminomethyltransferase (ammonia-forming) (EC 2.1.2.10), encoded by LHK_RS12410 and LHK_RS12415. KEGG R04125.
- NAD + Dihydrolipolprotein <-> NADH + H+ + Lipoylprotein in the cytosol. dihydrolipoylprotein:NAD+ oxidoreductase (EC 1.8.1.4), encoded by LHK_RS06840 or (LHK_RS12410 and LHK_RS12405) or LHK_RS12410. KEGG R03815.
- H2O + phosphoserine -> Phosphate + L-Serine in the cytosol. O-phospho-L-serine phosphohydrolase (EC 3.1.3.3), encoded by LHK_RS04955. KEGG R00582.
- L-Serine -> NH3 + Pyruvate in the cytosol. L-serine ammonia-lyase (EC 4.2.1.13, 4.3.1.17, 4.3.1.19), encoded by LHK_RS10285. KEGG R00220.
- L-Serine + Indoleglycerol phosphate -> H2O + L-Tryptophan + Glyceraldehyde3-phosphate in the cytosol. L-serine hydro-lyase [adding 1-C-(indol-3-yl)glycerol 3-phosphate; L-tryptophan and glyceraldehyde-3-phosphate-forming] (EC 4.2.1.20), encoded by LHK_RS05815 and LHK_RS05820. KEGG R02722.
- NAD + 3-Phosphoglycerate <-> NADH + H+ + 3-Phosphonooxypyruvate in the cytosol. 3-Phospho-D-glycerate:NAD+ 2-oxidoreductase (EC 1.1.1.95), encoded by LHK_RS08235 and LHK_RS09910. KEGG R01513.
- 2-Oxoglutarate + phosphoserine <-> L-Glutamate + 3-Phosphonooxypyruvate in the cytosol. 3-Phosphoserine:2-oxoglutarate aminotransferase (EC 2.6.1.52), encoded by LHK_RS08375. KEGG R04173.
- H2O + Cystathionine -> NH3 + L-Cysteine + 2-Oxobutyrate in the cytosol. L-cystathionine cysteine-lyase (deaminating; 2-oxobutanoate-forming) (EC 4.4.1.1), encoded by LHK_RS03400. KEGG R01001.